One subsystem of Path2Models BMID000000140839, a genome-scale metabolic model of Shewanella piezotolerans (strain WP3 / JCM 13877): 4 reactions and 2 genes.
The model assigns no subsystems; reactions are grouped by the KEGG pathway of their KEGG reaction, so a group may be only a fragment of its pathway. Arrows are two-way because the pipeline did not curate directions.

1. protein N6-(octanoyl)lysine:sulfur sulfurtransferase, EC 2.8.1.8
   2 5'-deoxyadenosine + 2 L-methionine zwitterion + a [lipoyl-carrier protein] N6-lipoyl-L-lysine <=> 2 S-adenosyl-L-methionine + Protein N6-(octanoyl)lysine + 2 a sulfur acceptor  (intracellular)
   Genes: swp_3930
   KEGG R07767

2. octanoyl-[acp]:protein N6-octanoyltransferase, EC 2.3.1.181
   apoprotein + octanoyl-[acyl-carrier protein] <=> Protein N6-(octanoyl)lysine + holo-[acyl-carrier protein]  (intracellular)
   Genes: swp_3928
   KEGG R07766

3. lipoyl-[acp]:protein N6-lipoyltransferase, EC 2.3.1.181
   holo-[acyl-carrier protein] + a [lipoyl-carrier protein] N6-lipoyl-L-lysine <=> Lipoyl-[acp] + apoprotein  (intracellular)
   Genes: swp_3928
   KEGG R07769

4. octanoyl-[acp]:sulfur sulfurtransferase, EC 2.8.1.8
   2 5'-deoxyadenosine + 2 L-methionine zwitterion + Lipoyl-[acp] <=> 2 S-adenosyl-L-methionine + 2 a sulfur acceptor + octanoyl-[acyl-carrier protein]  (intracellular)
   Genes: swp_3930
   KEGG R07768

Genes: swp_3930, swp_3928

Subsystem: Lipoic acid metabolism